Cysteine and methionine metabolism - Helicobacter pylori Puno120
KEGG pathway hep00270
Organism: Helicobacter pylori Puno120 (Prokaryotes > Bacteria > Campylobacterota > Helicobacter)
Derived from the reference map by orthology, which does not show that the pathway is active here.
Class: Metabolism > Amino acid metabolism

## Cysteine biosynthesis, serine => cysteine (module M00021, complete in this genome)
1) L-Serine <=> O-Acetyl-L-serine. L-Serine + Acetyl-CoA <=> O-Acetyl-L-serine + CoA (R00586, EC 2.3.1.30). Catalysed by serine O-acetyltransferase: HPPN120_05925.
2) O-Acetyl-L-serine + Hydrogen sulfide => L-Cysteine. O-Acetyl-L-serine + Hydrogen sulfide <=> L-Cysteine + Acetate (R00897, EC 2.5.1.47). Catalysed by cysteine synthase: HPPN120_00555.

## Methionine biosynthesis, aspartate => homoserine => methionine (module M00017, partly present)
1) L-Aspartate => 4-Phospho-L-aspartate. ATP + L-Aspartate <=> ADP + 4-Phospho-L-aspartate (R00480, EC 2.7.2.4). Catalysed by aspartate kinase: HPPN120_06015.
2) 4-Phospho-L-aspartate => L-Aspartate 4-semialdehyde. L-Aspartate 4-semialdehyde + Orthophosphate + NADP+ <=> 4-Phospho-L-aspartate + NADPH + H+ (R02291, EC 1.2.1.11). Catalysed by aspartate-semialdehyde dehydrogenase: HPPN120_05815.
3) L-Aspartate 4-semialdehyde <=> L-Homoserine. L-Homoserine + NAD+ <=> L-Aspartate 4-semialdehyde + NADH + H+ (R01773, EC 1.1.1.3). Catalysed by homoserine dehydrogenase: HPPN120_04060. Alternatively: L-Homoserine + NADP+ <=> L-Aspartate 4-semialdehyde + NADPH + H+ (R01775, EC 1.1.1.3). Catalysed by homoserine dehydrogenase: HPPN120_04060.
4) L-Homoserine <=> O-Succinyl-L-homoserine. Reaction R01777. No gene is listed for this step.
5) O-Succinyl-L-homoserine => L-Cystathionine. Reaction R03260. No gene is listed for this step.
6) From the product of step 3: L-Homoserine => O-Phospho-L-homoserine. ATP + L-Homoserine <=> ADP + O-Phospho-L-homoserine (R01771, EC 2.7.1.39). Catalysed by homoserine kinase: HPPN120_02010.
7) O-Phospho-L-homoserine => L-Cystathionine. Reaction R13363. No gene is listed for this step.
8) L-Cystathionine => L-Homocysteine. L-Cystathionine + H2O <=> L-Homocysteine + Ammonia + Pyruvate (R01286, EC 4.4.1.13). Catalysed by cysteine-S-conjugate beta-lyase: HPPN120_00550.
9) L-Homocysteine => L-Methionine. Reaction R00946 or R04405. No gene is listed for this step.

## Methionine degradation (module M00035, partly present)
1) L-Methionine => S-Adenosyl-L-methionine. Orthophosphate + Diphosphate + S-Adenosyl-L-methionine <=> ATP + L-Methionine + H2O (R00177, EC 2.5.1.6). Catalysed by S-adenosylmethionine synthetase: HPPN120_01000.
2) S-Adenosyl-L-methionine => S-Adenosyl-L-homocysteine. S-Adenosyl-L-methionine + DNA cytosine <=> S-Adenosyl-L-homocysteine + 5-Methylcytosine in DNA (R04858, EC 2.1.1.37). Catalysed by DNA (cytosine-5)-methyltransferase 1: HPPN120_00235, HPPN120_02335, HPPN120_05450, HPPN120_07775.
3) S-Adenosyl-L-homocysteine => L-Homocysteine. Reaction R00192. No gene is listed for this step.
4) L-Serine + L-Homocysteine => L-Cystathionine. Reaction R01290. No gene is listed for this step.

## Further reactions
* S-Adenosylmethioninamine => 5'-Methylthioadenosine. S-Adenosylmethioninamine + Putrescine <=> 5'-Methylthioadenosine + Spermidine (R01920, EC 2.5.1.16). Catalysed by spermidine synthase: speE (HPPN120_04115).
* 5'-Methylthioadenosine => 5-Methylthio-D-ribose. 5'-Methylthioadenosine + H2O <=> Adenine + 5-Methylthio-D-ribose (R01401, EC 3.2.2.9). Catalysed by adenosylhomocysteine/aminodeoxyfutalosine nucleosidase: HPPN120_00450.
* S-Adenosyl-L-homocysteine => S-Ribosyl-L-homocysteine. S-Adenosyl-L-homocysteine + H2O <=> S-Ribosyl-L-homocysteine + Adenine (R00194, EC 3.2.2.9). Catalysed by adenosylhomocysteine/aminodeoxyfutalosine nucleosidase: HPPN120_00450.
* S-Ribosyl-L-homocysteine => L-Homocysteine. S-Ribosyl-L-homocysteine <=> (S)-4,5-Dihydroxypentane-2,3-dione + L-Homocysteine (R01291, EC 4.4.1.21). Catalysed by S-ribosylhomocysteine lyase: HPPN120_00545.
* 2-Oxobutanoate <=> (S)-2-Aminobutanoate. (S)-2-Aminobutanoate + 2-Oxoglutarate <=> 2-Oxobutanoate + L-Glutamate (R10991, EC 2.6.1.42). Catalysed by branched-chain amino acid aminotransferase: HPPN120_07180.
* L-Cysteine <=> Pyruvate. L-Cysteine + H2O <=> Hydrogen sulfide + Pyruvate + Ammonia (R00782, EC 4.4.1.13). Catalysed by cysteine-S-conjugate beta-lyase: HPPN120_00550.
* 3-Sulfino-L-alanine => 3-Sulfinylpyruvate. 3-Sulfino-L-alanine + 2-Oxoglutarate <=> 3-Sulfinylpyruvate + L-Glutamate (R02619, EC 2.6.1.1). Catalysed by aspartate aminotransferase: HPPN120_03350.
* L-Cysteine <=> Mercaptopyruvate. L-Cysteine + 2-Oxoglutarate <=> Mercaptopyruvate + Glutamate (R00896, EC 2.6.1.1). Catalysed by aspartate aminotransferase: HPPN120_03350.
* L-Cysteate <=> 3-Sulfopyruvate. L-Cysteate + 2-Oxoglutarate <=> 3-Sulfopyruvate + L-Glutamate (R02433, EC 2.6.1.1). Catalysed by aspartate aminotransferase: HPPN120_03350.
* L-Cystine => Thiocysteine. L-Cystine + H2O <=> Pyruvate + Ammonia + Thiocysteine (R02408, EC 4.4.1.13). Catalysed by cysteine-S-conjugate beta-lyase: HPPN120_00550.
* L-Serine => Dehydroalanine. L-Serine <=> Dehydroalanine + H2O (R00590, EC 4.3.1.17). Catalysed by L-serine dehydratase: HPPN120_00675.
* 3-Phosphonooxypyruvate <=> 3-Phospho-D-glycerate. 3-Phospho-D-glycerate + NAD+ <=> 3-Phosphonooxypyruvate + NADH + H+ (R01513, EC 1.1.1.95). Catalysed by D-3-phosphoglycerate dehydrogenase / 2-oxoglutarate reductase: HPPN120_05105.
* O-Phospho-L-serine => L-Cysteine. O-Phospho-L-serine + Hydrogen sulfide <=> L-Cysteine + Orthophosphate (R07274, EC 2.5.1.47). Catalysed by cysteine synthase: HPPN120_00555.

## Modules complete in this genome
* Cysteine biosynthesis, serine => cysteine (M00021)
